EMBL GEMs Fusicatenibacter saccharivorans 2789STDY5608849: Fructose and mannose metabolism
Organism: Fusicatenibacter saccharivorans 2789STDY5608849
3 reactions and 3 genes.
The model file names no subsystems; reactions are grouped by the subsystem or pathway that their identifiers have in BiGG, VMH, KEGG or MetaCyc, so a group may be only a fragment of its pathway.

1. D Fructose 1 phosphate D glyceraldehyde 3 phosphate lyase (FBA2), EC 4.1.2.13
   D-Fructose 1-phosphate <=> Dihydroxyacetone phosphate + D-Glyceraldehyde  (cytosol)
   Genes: fba [WP_022461579_1]

2. L-rhamnose transport via proton symport (RMNt)
   H+ [extracellular space] + L-Rhamnose [extracellular space] => H+ [cytosol] + L-Rhamnose [cytosol]

3. D sorbitol dehydrogenase  D fructose producing (SBTD_D2), EC 1.1.1.15
   NAD+ + D-Sorbitol => D-Fructose + H+ + NADH  (cytosol)
   Genes: WP_055227085.1 or WP_055227577.1